One subsystem of GCA_051201525.1 (dienerlab/2026_strain_course), a genome-scale metabolic model of an organism or community that the file does not name: 5 reactions and 6 genes.

1. N-Acetyl-D-glucosamine-6-phosphate amidohydrolase, EC 3.5.1.25
   H2O + N-Acetyl-D-glucosamine 6-phosphate -> Acetate + D-Glucosamine phosphate  (cytosol)
   Genes: CP170812_1_2468

2. N-Acetyl-D-galactosamine 6-phosphate amidohydrolase, EC 3.5.1.25
   H2O + N-Acetyl-D-galactosamine 6-phosphate <-> Acetate + D-Galactosamine 6-phosphate  (cytosol)
   Genes: CP170812_1_2468

3. rxn11877, EC 5.3.1.-
   H2O + D-Galactosamine 6-phosphate -> H+ + NH3 + D-Tagatose 6-phosphate  (cytosol)
   Genes: CP170812_1_2467

4. ATP:D-tagatose-6-phosphate 1-phosphotransferase, EC 2.7.1.11
   ATP + D-Tagatose 6-phosphate -> H+ + ADP + D-Tagatose 1,6-biphosphate  (cytosol)
   Genes: CP170812_1_1728 or CP170812_1_833

5. D-tagatose 1,6-bisphosphate D-glyceraldehyde-3-phosphate-lyase (glycerone-phosphate-forming), EC 4.1.2.40
   D-Tagatose 1,6-biphosphate <-> Glycerone-phosphate + Glyceraldehyde3-phosphate  (cytosol)
   Genes: CP170812_1_2464 and CP170812_1_2469

Subsystem: N-acetyl-D-galactosamine degradation